Unassigned in Mycolicibacterium fortuitum
Subsystem of Mycobacterium_fortuitum_subsp_fortuitum_DSM_46621 (opencobra/cobratoolbox), a genome-scale metabolic model of Mycolicibacterium fortuitum. It holds 6 reactions and 24 genes.

1. Propanoate:CoA ligase (AMP-forming) irreversible (r0318i)
   ATP + H+ + propionate → Propinol adenylate + Diphosphate  (cytosol)
   Genes: g.25575.CDS.4591 or g.25575.CDS.5100 or g.25575.CDS.3621

2. Propinol Adenylate:Coa Ligase (AMP-Forming) Ec:6.2.1.17 Ec:6.2.1.1 (r0220)
   Propinol adenylate + CoA ⇌ AMP + H+ + Propanoyl-CoA  (cytosol)
   Genes: g.25575.CDS.4591 or g.25575.CDS.3621 or g.25575.CDS.5100

3. D-Glyceraldehyde:NAD+ Oxidoreductase Ec:1.2.1.3 (r0392)
   D-Glyceraldehyde + H2O + NAD+ ⇌ D-glycerate + 2 H+ + NADH  (cytosol)
   Genes: g.25575.CDS.5464 or g.25575.CDS.2874 or g.25575.CDS.5244 or g.25575.CDS.472 or g.25575.CDS.483 or g.25575.CDS.481 or g.25575.CDS.1653 or g.25575.CDS.471 or g.25575.CDS.3968 or g.25575.CDS.1581 or g.25575.CDS.1102 or g.25575.CDS.338 or g.25575.CDS.3122 or g.25575.CDS.3027 or g.25575.CDS.4234 or g.25575.CDS.5724 or g.25575.CDS.5177 or g.25575.CDS.1200 or g.25575.CDS.764

4. ATP:(R)-Glycerate 3-Phosphotransferase Ec:2.7.1.31 (r0339)
   ATP + D-glycerate → 3-Phospho-D-glycerate + ADP + H+  (cytosol)
   Genes: g.25575.CDS.3216

5. Isocitrate:NADP+ Oxidoreductase (Decarboxylating) Ec:1.1.1.42 (r0422)
   Isocitrate + NADP+ ⇌ oxalatosuccinate(3-) + H+ + NADPH  (cytosol)
   Genes: g.25575.CDS.2333

6. Oxalosuccinate:NADP+ Oxidoreductase (Decarboxylating) Ec:1.1.1.42 (r0082)
   oxalatosuccinate(3-) + H+ → 2-Oxoglutarate + CO2  (cytosol)
   Genes: g.25575.CDS.2333